One subsystem of Rectum.out.p_ctg.gfa.seq.fa.len.linear.fa.bin.1271 (ParkinsonLab/ChickenGIT_modeling), a genome-scale metabolic model of an organism or community that the file does not name: 4 reactions and 1 gene.

reaction | equation | compartment | EC | gene rule | PMID
1,2-Ethanediol:NAD+ oxidoreductase | NAD + 1,2-Ethanediol <=> H+ + NADH + Glycolaldehyde | cytosol | 1.1.1.77 | sequence_1_1244311_1241732 | -
Propane-1,2-diol:NAD+ oxidoreductase | NAD + 1,2-Propanediol <=> H+ + NADH + L-Lactaldehyde | cytosol | 1.1.1.77 | sequence_1_1244311_1241732 | -
(S)-Propane-1,2-diol:NAD+ oxidoreductase | NAD + (2S)-propane-1,2-diol <=> H+ + NADH + L-Lactaldehyde | cytosol | 1.1.1.77 | sequence_1_1244311_1241732 | -
(R)-Propane-1,2-diol:NAD+ oxidoreductase | NAD + (R)-1,2-Propanediol <=> H+ + NADH + D-Lactaldehyde | cytosol | 1.1.1.77 | sequence_1_1244311_1241732 | -

Subsystem: L-lactaldehyde degradation (anaerobic)